One subsystem of new_model_v3 (LewisLabUCSD/celegans_reconciliation), a genome-scale metabolic model of an organism or community that the file does not name: 19 reactions and 19 genes.

1. L-tyrosine:2-oxoglutarate aminotransferase
   2-Oxoglutarate + L-Tyrosine <-> L-Glutamate + 3-(4-Hydroxyphenyl)pyruvate  (mitochondrion)
   Genes: C44E4.3 or C14F11.1 or F42D1.2

2. 4-hydroxyphenyllactate:NAD+ oxidoreductase
   NADH + H+ + 3-(4-Hydroxyphenyl)pyruvate <-> NAD+ + 3-(4-Hydroxyphenyl)lactate  (mitochondrion)
   Genes: unknown gene

3. 3-(4-hydroxyphenyl)lactate hydro-lyase (4-coumarate-forming)
   3-(4-Hydroxyphenyl)lactate -> H2O + trans-4-Hydroxycinnamate  (mitochondrion)
   Genes: unknown gene

4. 4-Coumarate:CoA ligase (AMP-forming)
   CoA + ATP + trans-4-Hydroxycinnamate -> Diphosphate + 4-Coumaroyl-CoA + AMP  (mitochondrion)
   Genes: ZK1127.2 or AH10.1 or C01G6.7

5. 4-hydroxybenzoyl-CoA formation
   CoA + NAD+ + H2O + 4-Coumaroyl-CoA -> Acetyl-CoA + NADH + H+ + 4-hydroxybenoyl-CoA  (mitochondrion)
   Genes: unknown gene

6. 4-Hydroxybenzoyl-CoA hydrolase
   H2O + 4-hydroxybenoyl-CoA -> CoA + H+ + 4-Hydroxybenzoate  (mitochondrion)
   Genes: unknown gene

7. nonaprenyl-4-hydroxybenzoate transferase
   4-Hydroxybenzoate + all-trans-Nonaprenyl diphosphate -> Diphosphate + 3-Nonaprenyl-4-hydroxybenzoate  (mitochondrion)
   Genes: F57B9.4

8. Hydroxylation of 3-Decaprenyl-4-hydroxybenzoate (NAD)
   NADH + H+ + O2 + 3-Nonaprenyl-4-hydroxybenzoate -> NAD+ + H2O + 3-nonaprenyl-4,5-dihydroxybenzoate  (mitochondrion)
   Genes: unknown gene

9. dihydroxydecaprenylbenzoate methyltransferase
   3-nonaprenyl-4,5-dihydroxybenzoate + S-Adenosyl-L-methionine -> H+ + 3-nonaprenyl-4-hydroxy-5-methoxybenzoate + S-Adenosyl-L-homocysteine  (mitochondrion)
   Genes: Y57G11C.11

10. 3-Decaprenyl-4-hydroxy-5-methoxybenzoate  decarboxylation
   H+ + 3-nonaprenyl-4-hydroxy-5-methoxybenzoate -> CO2 + 2-nonaprenyl-6-methoxyphenol  (mitochondrion)
   Genes: unknown gene

11. Ubiquinone biosynthesis monooxgenase COQ6
   O2 + 2-nonaprenyl-6-methoxyphenol -> H2O + 2-nonaprenyl-6-methoxy-1,4-benzoquinone  (mitochondrion)
   Genes: K07B1.2

12. Ubiquinone biosynthesis methyltransferase COQ5
   S-Adenosyl-L-methionine + 2-nonaprenyl-6-methoxy-1,4-benzoquinone -> H+ + S-Adenosyl-L-homocysteine + 2-nonaprenyl-3-methyl-6-methoxy-1,4-benzoquinone  (mitochondrion)
   Genes: ZK652.9

13. Ubiquinone biosynthesis COQ7
   H+ + NADPH + O2 + 2-nonaprenyl-3-methyl-6-methoxy-1,4-benzoquinone -> H2O + NADP+ + 2-Decaprenyl-3-methyl-5-hydroxy-6-methoxy-1,4-benzoquinone  (mitochondrion)
   Genes: ZC395.2

14. methyltransferase COQ3
   S-Adenosyl-L-methionine + 2-Decaprenyl-3-methyl-5-hydroxy-6-methoxy-1,4-benzoquinone -> H+ + S-Adenosyl-L-homocysteine + Ubiquinone-9  (mitochondrion)
   Genes: Y57G11C.11

15. Hydroxylation of 3-Decaprenyl-4-hydroxybenzoate (NADP)
   H+ + NADPH + O2 + 3-Nonaprenyl-4-hydroxybenzoate -> H2O + NADP+ + 3-nonaprenyl-4,5-dihydroxybenzoate  (mitochondrion)
   Genes: unknown gene

16. L-tyrosine:2-oxoglutarate aminotransferase
   2-Oxoglutarate + L-Tyrosine <-> L-Glutamate + 3-(4-Hydroxyphenyl)pyruvate  (cytosol)
   Genes: (T01C8.4 or T01C8.5 or C14E2.2) or F42D1.2 or Y49E10.11 or H06H21.10

17. 4-Hydroxyphenylpyruvate:oxygen oxidoreductase (hydroxylating,decarboxylating)
   O2 + 3-(4-Hydroxyphenyl)pyruvate -> CO2 + Homogentisate  (cytosol)
   Genes: C31H2.4 or T21C12.2

18. rhodoquinone-9 biosynthesis
   3 NAD+ + H2O + Ammonium + Ubiquinone-9 -> CO2 + 3 NADH + 4 H+ + Rhodoquinone-9  (mitochondrion)
   Genes: unknown gene

19. ubiquinone demand
   Ubiquinone ->  (mitochondrion)
   Genes: NA

Subsystem: Ubiquinone and other terpenoid-quinone biosynthesis